EMBL GEMs Plesiomonas shigelloides NCTC10360: Glycolysis / Gluconeogenesis
Organism: Plesiomonas shigelloides NCTC10360
13 reactions and 22 genes.
The model file names no subsystems; reactions are grouped by the subsystem or pathway that their identifiers have in BiGG, VMH, KEGG or MetaCyc, so a group may be only a fragment of its pathway.

1. Enolase (ENO), EC 4.2.1.11
   D-Glycerate 2-phosphate ⇌ H2O + Phosphoenolpyruvate  (cytosol)
   Genes: eno

2. Pyruvate kinase (PYK), EC 2.7.1.40
   ADP + H+ + Phosphoenolpyruvate → ATP + Pyruvate  (cytosol)
   Genes: fabF or pyk or pykF

3. Pyruvate dehydrogenase (PDH), EC 2.3.1.12
   CoA + NAD+ + Pyruvate → Acetyl-CoA + CO2 + NADH  (cytosol)
   Genes: lpdA and aceE and WP_064977172.1

4. Phosphoenolpyruvate synthase (PPS), EC 2.7.9.2
   ATP + H2O + Pyruvate → AMP + 2 H+ + Phosphoenolpyruvate + Phosphate  (cytosol)
   Genes: WP_071849693.1

5. Hexokinase (D-glucose:ATP) (HEX1), EC 2.7.1.2
   ATP + D-Glucose → ADP + D-Glucose 6-phosphate + H+  (cytosol)
   Genes: WP_064977587.1 or WP_064978062.1

6. Glucose-6-phosphate isomerase (PGI), EC 5.3.1.9
   D-Glucose 6-phosphate ⇌ D-Fructose 6-phosphate  (cytosol)
   Genes: WP_064978242.1

7. Phosphofructokinase (PFK), EC 2.7.1.11
   ATP + D-Fructose 6-phosphate → ADP + D-Fructose 1,6-bisphosphate + H+  (cytosol)
   Genes: pfkA or WP_064977689.1

8. Fructose-bisphosphate aldolase (FBA), EC 4.1.2.13
   D-Fructose 1,6-bisphosphate ⇌ Dihydroxyacetone phosphate + Glyceraldehyde 3-phosphate  (cytosol)
   Genes: fbaA

9. Triose-phosphate isomerase (TPI), EC 5.3.1.1
   Dihydroxyacetone phosphate ⇌ Glyceraldehyde 3-phosphate  (cytosol)
   Genes: WP_064978285.1

10. Glyceraldehyde-3-phosphate dehydrogenase (GAPD), EC 1.2.1.59
   Glyceraldehyde 3-phosphate + NAD+ + Phosphate ⇌ 3-Phospho-D-glyceroyl phosphate + H+ + NADH  (cytosol)
   Genes: gap

11. Phosphoglycerate kinase (PGK), EC 2.7.2.3
   3-Phospho-D-glycerate + ATP ⇌ 3-Phospho-D-glyceroyl phosphate + ADP  (cytosol)
   Genes: pgk

12. Fructose-bisphosphatase (FBP), EC 3.1.3.11
   D-Fructose 1,6-bisphosphate + H2O → D-Fructose 6-phosphate + Phosphate  (cytosol)
   Genes: fbp or WP_010864876.1

13. Phosphoglycerate mutase (PGM), EC 5.4.2.12
   D-Glycerate 2-phosphate ⇌ 3-Phospho-D-glycerate  (cytosol)
   Genes: WP_010862466.1 or gpmM or WP_064977423.1